Xylene degradation in Tannerella forsythia (strain ATCC 43037 / JCM 10827 / FDC 338)
Subsystem of Path2Models BMID000000140859, a genome-scale metabolic model of Tannerella forsythia (strain ATCC 43037 / JCM 10827 / FDC 338). It holds 1 reaction and 2 genes.
The model assigns no subsystems; reactions are grouped by the KEGG pathway of their KEGG reaction, so a group may be only a fragment of its pathway. Arrows are two-way because the pipeline did not curate directions.

reaction | equation | compartment | EC | gene rule | PMID
MNXR353_i: acetaldehyde:NAD+ oxidoreductase (CoA-acetylating) | H(+) + NADH(2-) + acetyl-CoA(4-) <=> CoA + acetaldehyde + NAD(+) | intracellular | 1.2.1.10 | BFO_RS06475 or MetaCyc_GHRQ_1484_MONOMER | -